Cell Envelope Biosynthesis in Bacillus subtilis subsp. subtilis str. 168
Subsystem of TanL1_transposed_filled_constrained (YahyaFarooqi/AntiGEM), a genome-scale metabolic model of Bacillus subtilis subsp. subtilis str. 168. It holds 17 reactions and 18 genes.
The model file names no subsystems; reactions are grouped by the subsystem or pathway that their identifiers have in BiGG, VMH, KEGG or MetaCyc, so a group may be only a fragment of its pathway.

reaction | equation | compartment | EC | gene rule | PMID
D-alanine-D-alanine ligase (reversible) | 2 D-Alanine + ATP → ADP + D-Alanyl-D-alanine + H+ + Phosphate | cytosol | 6.3.2.4 | ddlA | -
UDP-N-acetylmuramoyl-L-alanyl-D-glutamyl-meso-2,6-diaminopimeloyl-D-alanyl-D-alanine synthetase | D-Alanyl-D-alanine + ATP + UDP-N-acetylmuramoyl-L-alanyl-D-gamma-glutamyl-meso-2,6-diaminopimelate → ADP + H+ + Phosphate + UDP-N-acetylmuramoyl-L-alanyl-D-glutamyl-meso-2,6-diaminopimeloyl-D-alanyl-D-alanine | cytosol | 6.3.2.10 | murF | -
Phospho-N-acetylmuramoyl-pentapeptide-transferase (meso-2,6-diaminopimelate) | Undecaprenyl phosphate + UDP-N-acetylmuramoyl-L-alanyl-D-glutamyl-meso-2,6-diaminopimeloyl-D-alanyl-D-alanine → Undecaprenyl-diphospho-N-acetylmuramoyl-L-alanyl-D-glutamyl-meso-2,6-diaminopimeloyl-D-alanyl-D-alanine + UMP | cytosol | 2.7.8.13 | mraY | -
UDP-N-acetylglucosamine-N-acetylmuramyl-(pentapeptide)pyrophosphoryl-undecaprenol N-acetylglucosamine transferase | UDP-N-acetyl-D-glucosamine + Undecaprenyl-diphospho-N-acetylmuramoyl-L-alanyl-D-glutamyl-meso-2,6-diaminopimeloyl-D-alanyl-D-alanine → H+ + Undecaprenyl-diphospho-N-acetylmuramoyl-(N-acetylglucosamine)-L-ala-D-glu-meso-2,6-diaminopimeloyl-D-ala-D-ala + UDP | cytosol | 2.4.1.227 | murG | -
UTP-glucose-1-phosphate uridylyltransferase (irreversible) | D-Glucose 1-phosphate + H+ + UTP → Diphosphate + UDPglucose | cytosol | 2.7.7.9, 2.7.7.64 | gtaB | -
Glutamine-fructose-6-phosphate transaminase | D-Fructose 6-phosphate + L-Glutamine → D-Glucosamine 6-phosphate + L-Glutamate | cytosol | 2.6.1.16 | glmS | -
Phosphoglucosamine mutase | D-Glucosamine 6-phosphate → D-Glucosamine 1-phosphate | cytosol | 5.4.2.10 | glmM | -
Glucosamine-1-phosphate N-acetyltransferase | Acetyl-CoA + D-Glucosamine 1-phosphate → N-Acetyl-D-glucosamine 1-phosphate + CoA + H+ | cytosol | 2.3.1.4, 2.3.1.157 | glmU | -
UDP-N-acetylglucosamine diphosphorylase | N-Acetyl-D-glucosamine 1-phosphate + H+ + UTP → Diphosphate + UDP-N-acetyl-D-glucosamine | cytosol | 2.7.7.23 | glmU | -
UDP-N-acetylglucosamine 2-epimerase | UDP-N-acetyl-D-glucosamine → UDP-N-acetyl-D-mannosamine | cytosol | 5.1.3.14 | mnaA | -
UDP-N-acetylglucosamine 1-carboxyvinyltransferase | Phosphoenolpyruvate + UDP-N-acetyl-D-glucosamine → Phosphate + UDP-N-acetyl-3-O-(1-carboxyvinyl)-D-glucosamine | cytosol | 2.5.1.7 | murAA or murAB | -
UDP-N-acetylenolpyruvoylglucosamine reductase | H+ + NADPH + UDP-N-acetyl-3-O-(1-carboxyvinyl)-D-glucosamine → NADP+ + UDP-N-acetylmuramate | cytosol | 1.3.1.98 | murB | -
UDP-N-acetylmuramoyl-L-alanine synthetase | L-Alanine + ATP + UDP-N-acetylmuramate → ADP + H+ + Phosphate + UDP-N-acetylmuramoyl-L-alanine | cytosol | 6.3.2.8 | murC | -
UDP-N-acetylmuramoyl-L-alanyl-D-glutamate synthetase | ATP + D-Glutamate + UDP-N-acetylmuramoyl-L-alanine → ADP + H+ + Phosphate + UDP-N-acetylmuramoyl-L-alanyl-D-glutamate | cytosol | 6.3.2.9 | murD | -
UDP-N-acetylmuramoyl-L-alanyl-D-glutamyl-meso-2,6-diaminopimelate synthetase | Meso-2,6-Diaminoheptanedioate + ATP + UDP-N-acetylmuramoyl-L-alanyl-D-glutamate → ADP + H+ + Phosphate + UDP-N-acetylmuramoyl-L-alanyl-D-gamma-glutamyl-meso-2,6-diaminopimelate | cytosol | 6.3.2.13 | murE | -
Glutamate racemase | L-Glutamate → D-Glutamate | cytosol | 5.1.1.3 | murI or rcmE | -
Undecaprenyl-diphosphatase | H2O + Undecaprenyl diphosphate → H+ + Phosphate + Undecaprenyl phosphate | cytosol | - | uppP | -